Staphylococcus_aureus_subsp._aureus_JH9_SEED_model (yw595/SEED): n-Phenylalkanoic acid degradation
Organism: Staphylococcus aureus subsp. aureus JH9
8 reactions and 5 genes.

- Acetyl-CoA + Hexanoyl-CoA <=> CoA + 3-Oxooctanoyl-CoA in the cytosol. Hexanoyl-CoA:acetyl-CoA C-acyltransferase (EC 2.3.1.16), encoded by (peg.1066) or (peg.2195) or (peg.2513).
- Acetyl-CoA + Lauroyl-CoA <=> CoA + 3-Oxotetradecanoyl-CoA in the cytosol. Lauroyl-CoA:acetyl-CoA C-acyltransferase (EC 2.3.1.16), encoded by (peg.1066) or (peg.2195) or (peg.2513).
- ATP + CoA + H+ + Palmitate => PPi + AMP + Palmitoyl-CoA in the cytosol. Palmitate:CoA ligase (AMP-forming) (EC 6.2.1.3), encoded by (peg.2514) or (peg.1063).
- Acetyl-CoA + Myristoyl-CoA <=> CoA + 3-Oxopalmitoyl-CoA in the cytosol. myristoyl-CoA:acetylCoA C-myristoyltransferase (EC 2.3.1.16), encoded by (peg.1066) or (peg.2195) or (peg.2513).
- Acetyl-CoA + Butyryl-CoA <=> CoA + 3-Oxohexanoyl-CoA in the cytosol. Acetyl-CoA:acetyl-CoA C-acetyltransferase (EC 2.3.1.9), encoded by (peg.1066) or (peg.2195) or (peg.2513).
- Acetyl-CoA + Decanoyl-CoA <=> CoA + 3-Oxododecanoyl-CoA in the cytosol. Decanoyl-CoA:acetyl-CoA C-acyltransferase (EC 2.3.1.16), encoded by (peg.1066) or (peg.2195) or (peg.2513).
- 2 Acetyl-CoA <=> CoA + Acetoacetyl-CoA in the cytosol. Acetyl-CoA:acetyl-CoA C-acetyltransferase (EC 2.3.1.9), encoded by (peg.1066) or (peg.2195) or (peg.2513).
- Acetyl-CoA + Octanoyl-CoA <=> CoA + 3-Oxodecanoyl-CoA in the cytosol. Octanoyl-CoA:acetyl-CoA C-acyltransferase (EC 2.3.1.16), encoded by (peg.1066) or (peg.2195) or (peg.2513).